Fatty acid oxidation in Oxalobacter formigenes HOxBLS
Subsystem of AGORA 1.03 Oxalobacter formigenes HOxBLS, a genome-scale metabolic model of Oxalobacter formigenes HOxBLS. It holds 3 reactions and 5 genes.

1. Acetyl Coenzyme A Carboxylase (ACCOAC), EC 6.4.1.2
   Acetyl-CoA + ATP + Bicarbonate => ADP + H+ + Malonyl-CoA + phosphate  (cytosol)
   Genes: 556268.6.peg.230 or 556268.6.peg.2561

2. Malonyl Coenzyme A-Acp Transacylase (MCOATA), EC 2.3.1.-, 2.3.1.0, 2.3.1.39
   acyl carrier protein + Malonyl-CoA <=> CoA + Malonyl-[acyl-carrier protein]  (cytosol)
   Genes: 556268.6.peg.112

3. Acetyl Coenzyme A Acp Transacylase (ACOATA), EC 2.3.1.-, 2.3.1.179, 2.3.1.180
   acyl carrier protein + Acetyl-CoA <=> Acetyl-ACP + CoA  (cytosol)
   Genes: 556268.6.peg.111 and 556268.6.peg.115